B_thetaiotaomicron_VPI5482 (cumbof/muODE): L-cysteine biosynthesis III (from L-homocysteine)
Organism: an organism or community that the file does not name
6 reactions and 6 genes.

reaction | equation | compartment | EC | gene rule | PMID
rxn00742_c0: L-cystathionine cysteine-lyase (deaminating; 2-oxobutanoate-forming) | H2O + Cystathionine -> NH3 + 2-Oxobutyrate + L-Cysteine | cytosol | 4.4.1.1, 4.4.1.28 | NC_004663_1_1435 or NC_004663_1_1530 or NC_004663_1_1971 or NC_004663_1_2137 or NC_004663_1_2446 or NC_004663_1_4246 | -
rxn00566_c0: L-Cysteine hydrogen-sulfide-lyase (deaminating; pyruvate-forming) | H2O + L-Cysteine -> Pyruvate + H+ + NH3 + H2S | cytosol | 4.4.1.1, 4.4.1.28 | NC_004663_1_1435 or NC_004663_1_1530 or NC_004663_1_1971 or NC_004663_1_2137 or NC_004663_1_2446 or NC_004663_1_4246 | -
rxn01735_c0: L-Cystine L-Cysteine-lyase (deaminating) | H2O + L-Cystine <-> Pyruvate + NH3 + Thiocysteine | cytosol | 4.4.1.1, 4.4.1.28 | NC_004663_1_1435 or NC_004663_1_1530 or NC_004663_1_1971 or NC_004663_1_2137 or NC_004663_1_2446 or NC_004663_1_4246 | -
rxn03263_c0: Selenomethionine methanethiol-lyase (deaminating) | H2O + Selenomethionine <-> NH3 + 2-Oxobutyrate + Methaneselenol | cytosol | 4.4.1.1, 4.4.1.28 | NC_004663_1_1435 or NC_004663_1_1530 or NC_004663_1_1971 or NC_004663_1_2137 or NC_004663_1_2446 or NC_004663_1_4246 | -
rxn03374_c0: Selenocystathionine Lysteine-lyase (deaminating) | H2O + Selenocystathionine <-> NH3 + 2-Oxobutyrate + Selenocysteine | cytosol | 4.4.1.1, 4.4.1.28 | NC_004663_1_1435 or NC_004663_1_1530 or NC_004663_1_1971 or NC_004663_1_2137 or NC_004663_1_2446 or NC_004663_1_4246 | -
rxn14167_c0: 2-Aminobut-2-enoate aminohydrolase (spontaneous) | H2O + 2-Aminobut-2-enoate -> NH3 + 2-Oxobutyrate | cytosol | 4.4.1.1, 4.4.1.28 | NC_004663_1_1435 or NC_004663_1_1530 or NC_004663_1_1971 or NC_004663_1_2137 or NC_004663_1_2446 or NC_004663_1_4246 | -